A KEGG organism pathway
Organism: Shewanella psychrotolerans (Prokaryotes > Bacteria > other Gammaproteobacteria > Shewanella)
Derived from the reference map by orthology, which does not show that the pathway is active here.
Only part of this genome's gene assignments is listed here.

Reaction sequence 1:
(1) Pyruvate => (S)-2-Acetolactate. (S)-2-Acetolactate + CO2 <=> 2 Pyruvate (R00226, EC 2.2.1.6). Catalysed by acetolactate synthase I/II/III large subunit: K0I62_08725, ilvG (K0I62_17735); acetolactate synthase I/III small subunit: ilvN (K0I62_08720); acetolactate synthase II small subunit: ilvM (K0I62_17730).
(2) (S)-2-Acetolactate <=> 3-Hydroxy-3-methyl-2-oxobutanoic acid (R05071, EC 1.1.1.86). Catalysed by ketol-acid reductoisomerase: ilvC (K0I62_17740).
(3) 3-Hydroxy-3-methyl-2-oxobutanoic acid => (R)-2,3-Dihydroxy-3-methylbutanoate. (R)-2,3-Dihydroxy-3-methylbutanoate + NADP+ <=> 3-Hydroxy-3-methyl-2-oxobutanoic acid + NADPH + H+ (R04440, EC 1.1.1.86). Catalysed by ketol-acid reductoisomerase: ilvC.
Alternative to steps 2-3: (S)-2-Acetolactate => (R)-2,3-Dihydroxy-3-methylbutanoate. (R)-2,3-Dihydroxy-3-methylbutanoate + NADP+ <=> (S)-2-Acetolactate + NADPH + H+ (R04439, EC 1.1.1.86). Catalysed by ketol-acid reductoisomerase: ilvC.
(4) (R)-2,3-Dihydroxy-3-methylbutanoate => 3-Methyl-2-oxobutanoic acid. (R)-2,3-Dihydroxy-3-methylbutanoate <=> 3-Methyl-2-oxobutanoic acid + H2O (R04441, EC 4.2.1.9). Catalysed by dihydroxy-acid dehydratase: ilvD (K0I62_17720).
(5) 3-Methyl-2-oxobutanoic acid <=> L-Valine. L-Valine + 2-Oxoglutarate <=> 3-Methyl-2-oxobutanoic acid + L-Glutamate (R01214, EC 2.6.1.42). Catalysed by branched-chain amino acid aminotransferase: K0I62_17725, K0I62_17775.
(6) New starting compound: 2-Oxobutanoate => (S)-2-Aceto-2-hydroxybutanoate. Pyruvate + 2-Oxobutanoate <=> (S)-2-Aceto-2-hydroxybutanoate + CO2 (R08648, EC 2.2.1.6). Catalysed by acetolactate synthase I/II/III large subunit: K0I62_08725, ilvG; acetolactate synthase I/III small subunit: ilvN; acetolactate synthase II small subunit: ilvM.
(7) (S)-2-Aceto-2-hydroxybutanoate <=> (R)-3-Hydroxy-3-methyl-2-oxopentanoate (R05069, EC 1.1.1.86). Catalysed by ketol-acid reductoisomerase: ilvC.
(8) (R)-3-Hydroxy-3-methyl-2-oxopentanoate => (R)-2,3-Dihydroxy-3-methylpentanoate. (R)-2,3-Dihydroxy-3-methylpentanoate + NADP+ <=> (R)-3-Hydroxy-3-methyl-2-oxopentanoate + NADPH + H+ (R05068, EC 1.1.1.86). Catalysed by ketol-acid reductoisomerase: ilvC.
(9) (R)-2,3-Dihydroxy-3-methylpentanoate => (S)-3-Methyl-2-oxopentanoic acid. (R)-2,3-Dihydroxy-3-methylpentanoate <=> (S)-3-Methyl-2-oxopentanoic acid + H2O (R05070, EC 4.2.1.9). Catalysed by dihydroxy-acid dehydratase: ilvD.
(10) (S)-3-Methyl-2-oxopentanoic acid <=> L-Isoleucine. L-Isoleucine + 2-Oxoglutarate <=> (S)-3-Methyl-2-oxopentanoic acid + L-Glutamate (R02199, EC 2.6.1.42). Catalysed by branched-chain amino acid aminotransferase: K0I62_17725, K0I62_17775.

Reaction sequence 2:
(1) Oxaloacetate + Acetyl-CoA => Citrate. Citrate + CoA <=> Acetyl-CoA + H2O + Oxaloacetate (R00351, EC 2.3.3.1, 2.3.3.5). Catalysed by citrate synthase: K0I62_11585; 2-methylcitrate synthase: prpC (K0I62_10505).
(2) Citrate => Isocitrate. Citrate <=> cis-Aconitate + H2O (R01325, EC 4.2.1.3). Catalysed by aconitate hydratase 2 / 2-methylisocitrate dehydratase: acnB (K0I62_17215). Then: Isocitrate <=> cis-Aconitate + H2O (R01900, EC 4.2.1.3). Catalysed by aconitate hydratase 2 / 2-methylisocitrate dehydratase: acnB. Alternatively: Citrate <=> Isocitrate (R01324, EC 4.2.1.3). Catalysed by aconitate hydratase 2 / 2-methylisocitrate dehydratase: acnB.
(3) Isocitrate => 2-Oxoglutarate. Isocitrate + NADP+ <=> Oxalosuccinate + NADPH + H+ (R01899, EC 1.1.1.42). Catalysed by isocitrate dehydrogenase: K0I62_07335. Then: Oxalosuccinate <=> 2-Oxoglutarate + CO2 (R00268, EC 1.1.1.42). Catalysed by isocitrate dehydrogenase: K0I62_07335. Alternatively: Isocitrate + NADP+ <=> 2-Oxoglutarate + CO2 + NADPH + H+ (R00267, EC 1.1.1.42). Catalysed by isocitrate dehydrogenase: K0I62_07335.

Reaction sequence 3:
(1) 3-Methyl-2-oxobutanoic acid + Acetyl-CoA => alpha-Isopropylmalate. alpha-Isopropylmalate + CoA <=> Acetyl-CoA + 3-Methyl-2-oxobutanoic acid + H2O (R01213, EC 2.3.3.13). Catalysed by 2-isopropylmalate synthase: leuA (K0I62_01860).
(2) alpha-Isopropylmalate => (2R,3S)-3-Isopropylmalate. alpha-Isopropylmalate <=> 2-Isopropylmaleate + H2O (R03968, EC 4.2.1.33). Catalysed by 3-isopropylmalate/(R)-2-methylmalate dehydratase large subunit: leuC (K0I62_01870); 3-isopropylmalate/(R)-2-methylmalate dehydratase small subunit: leuD (K0I62_01875). Then: (2R,3S)-3-Isopropylmalate <=> 2-Isopropylmaleate + H2O (R04001, EC 4.2.1.33). Catalysed by 3-isopropylmalate/(R)-2-methylmalate dehydratase large subunit: leuC; 3-isopropylmalate/(R)-2-methylmalate dehydratase small subunit: leuD.
(3) (2R,3S)-3-Isopropylmalate => 4-Methyl-2-oxopentanoate. (2R,3S)-3-Isopropylmalate + NAD+ <=> (2S)-2-Isopropyl-3-oxosuccinate + NADH + H+ (R04426, EC 1.1.1.85). Catalysed by 3-isopropylmalate dehydrogenase: leuB (K0I62_01865). Then: 4-Methyl-2-oxopentanoate + CO2 <=> (2S)-2-Isopropyl-3-oxosuccinate (R01652). Non-enzymatic.

Reaction sequence 4 (genes listed for only part of it):
(1) L-Glutamate => N-Acetyl-L-glutamate. Acetyl-CoA + L-Glutamate <=> CoA + N-Acetyl-L-glutamate (R00259, EC 2.3.1.1). Catalysed by amino-acid N-acetyltransferase: argA (K0I62_01835).
(2) N-Acetyl-L-glutamate => N-Acetyl-L-glutamate 5-phosphate. ATP + N-Acetyl-L-glutamate <=> ADP + N-Acetyl-L-glutamate 5-phosphate (R02649, EC 2.7.2.8). Catalysed by acetylglutamate kinase: argB (K0I62_00990).
(3) N-Acetyl-L-glutamate 5-phosphate => N-Acetyl-L-glutamate 5-semialdehyde. N-Acetyl-L-glutamate 5-semialdehyde + Orthophosphate + NADP+ <=> N-Acetyl-L-glutamate 5-phosphate + NADPH + H+ (R03443, EC 1.2.1.38). Catalysed by N-acetyl-gamma-glutamyl-phosphate reductase: argC (K0I62_00985).
(4) N-Acetyl-L-glutamate 5-semialdehyde => N-Acetylornithine. N-Acetylornithine + 2-Oxoglutarate <=> N-Acetyl-L-glutamate 5-semialdehyde + L-Glutamate (R02283, EC 2.6.1.11). Catalysed by acetylornithine/N-succinyldiaminopimelate aminotransferase: K0I62_02865.
(5) N-Acetylornithine => L-Ornithine. Reaction R00669 or R02282.

Reaction sequence 5 (genes listed for only part of it):
(1) Pyruvate => (R)-2-Methylmalate. Reaction R07399.
(2) (R)-2-Methylmalate => 2-Methylmaleate. (R)-2-Methylmalate <=> 2-Methylmaleate + H2O (R03896, EC 4.2.1.35). Catalysed by 3-isopropylmalate/(R)-2-methylmalate dehydratase large subunit: leuC; 3-isopropylmalate/(R)-2-methylmalate dehydratase small subunit: leuD.
(3) 2-Methylmaleate => D-erythro-3-Methylmalate. 2-Methylmaleate + H2O <=> D-erythro-3-Methylmalate (R03898, EC 4.2.1.35). Catalysed by 3-isopropylmalate/(R)-2-methylmalate dehydratase large subunit: leuC; 3-isopropylmalate/(R)-2-methylmalate dehydratase small subunit: leuD.
(4) D-erythro-3-Methylmalate => 2-Oxobutanoate. 2-Oxobutanoate + CO2 + NADH + H+ <=> D-erythro-3-Methylmalate + NAD+ (R00994, EC 1.1.1.85). Catalysed by 3-isopropylmalate dehydrogenase: leuB.

Further reactions:
L-Aspartate => 4-Phospho-L-aspartate. ATP + L-Aspartate <=> ADP + 4-Phospho-L-aspartate (R00480, EC 2.7.2.4). Catalysed by aspartate kinase: lysC (K0I62_03635).
4-Phospho-L-aspartate => L-Aspartate 4-semialdehyde. L-Aspartate 4-semialdehyde + Orthophosphate + NADP+ <=> 4-Phospho-L-aspartate + NADPH + H+ (R02291, EC 1.2.1.11). Catalysed by aspartate-semialdehyde dehydrogenase: K0I62_07975.
2-Oxoglutarate <=> L-Glutamate. L-Alanine + 2-Oxoglutarate <=> Pyruvate + L-Glutamate (R00258, EC 2.6.1.2). Catalysed by alanine-synthesizing transaminase: K0I62_10130.
Links 2-Oxoglutarate + L-Phenylalanine and L-Glutamate + Phenylpyruvate. L-Phenylalanine + 2-Oxoglutarate <=> Phenylpyruvate + L-Glutamate (R00694, EC 2.6.1.1). Catalysed by aspartate aminotransferase: K0I62_09910.
Links 2-Oxoglutarate + L-Tyrosine and L-Glutamate + 3-(4-Hydroxyphenyl)pyruvate. L-Tyrosine + 2-Oxoglutarate <=> 3-(4-Hydroxyphenyl)pyruvate + L-Glutamate (R00734, EC 2.6.1.1). Catalysed by aspartate aminotransferase: K0I62_09910.
2-Oxoglutarate => Succinyl-CoA. 2-Oxoglutarate + CoA + NAD+ <=> Succinyl-CoA + CO2 + NADH + H+ (R08549, EC 1.2.1.105). Catalysed by 2-oxoglutarate dehydrogenase E1 component: sucA (K0I62_11560); dihydrolipoyl dehydrogenase: lpdA (K0I62_17240); 2-oxoglutarate dehydrogenase E2 component (dihydrolipoamide succinyltransferase): odhB (K0I62_11555).
2-Oxoadipate => Glutaryl-CoA. 2-Oxoadipate + CoA + NAD+ <=> Glutaryl-CoA + CO2 + NADH + H+ (R01933, EC 1.2.1.-). Catalysed by dihydrolipoyl dehydrogenase: lpdA; 2-oxoglutarate dehydrogenase E2 component (dihydrolipoamide succinyltransferase): odhB.
Pyruvate => Acetyl-CoA. Pyruvate + CoA + NAD+ <=> Acetyl-CoA + CO2 + NADH + H+ (R00209, EC 1.2.1.104). Catalysed by pyruvate dehydrogenase E1 component: aceE (K0I62_17250); dihydrolipoyl dehydrogenase: lpdA; pyruvate dehydrogenase E2 component (dihydrolipoyllysine-residue acetyltransferase): aceF (K0I62_17245).
3-Methyl-2-oxobutanoic acid => 2-Methylpropanoyl-CoA. 3-Methyl-2-oxobutanoic acid + CoA + NAD+ <=> 2-Methylpropanoyl-CoA + CO2 + NADH + H+ (R01210, EC 1.2.1.25). Catalysed by dihydrolipoyl dehydrogenase: lpdA; 2-oxoisovalerate dehydrogenase E2 component (dihydrolipoyl transacylase): K0I62_10065.
2-Oxobutanoate <=> (S)-2-Aminobutanoate. (S)-2-Aminobutanoate + 2-Oxoglutarate <=> 2-Oxobutanoate + L-Glutamate (R10991, EC 2.6.1.42). Catalysed by branched-chain amino acid aminotransferase: K0I62_17725, K0I62_17775.
(S)-3-Methyl-2-oxopentanoic acid => (S)-2-Methylbutanoyl-CoA. (S)-3-Methyl-2-oxopentanoic acid + CoA + NAD+ <=> (S)-2-Methylbutanoyl-CoA + CO2 + NADH + H+ (R03171, EC 1.2.1.25). Catalysed by dihydrolipoyl dehydrogenase: lpdA; 2-oxoisovalerate dehydrogenase E2 component (dihydrolipoyl transacylase): K0I62_10065.
Oxaloacetate <=> L-Aspartate. L-Aspartate + 2-Oxoglutarate <=> Oxaloacetate + L-Glutamate (R00355, EC 2.6.1.1). Catalysed by aspartate aminotransferase: K0I62_09910.
alpha-Isopropylmalate => (2R,3S)-3-Isopropylmalate. (2R,3S)-3-Isopropylmalate <=> alpha-Isopropylmalate (R10170, EC 4.2.1.33). Catalysed by 3-isopropylmalate/(R)-2-methylmalate dehydratase large subunit: leuC; 3-isopropylmalate/(R)-2-methylmalate dehydratase small subunit: leuD.
(2R,3S)-3-Isopropylmalate => 4-Methyl-2-oxopentanoate. (2R,3S)-3-Isopropylmalate + NAD+ <=> 4-Methyl-2-oxopentanoate + CO2 + NADH + H+ (R10052, EC 1.1.1.85). Catalysed by 3-isopropylmalate dehydrogenase: leuB.
4-Methyl-2-oxopentanoate <=> L-Leucine. L-Leucine + 2-Oxoglutarate <=> 4-Methyl-2-oxopentanoate + L-Glutamate (R01090, EC 2.6.1.42). Catalysed by branched-chain amino acid aminotransferase: K0I62_17725, K0I62_17775.
4-Methyl-2-oxopentanoate => 3-Methylbutanoyl-CoA. 4-Methyl-2-oxopentanoate + CoA + NAD+ <=> 3-Methylbutanoyl-CoA + CO2 + NADH + H+ (R01651, EC 1.2.1.25). Catalysed by dihydrolipoyl dehydrogenase: lpdA; 2-oxoisovalerate dehydrogenase E2 component (dihydrolipoyl transacylase): K0I62_10065.
L-Alanine <=> Pyruvate. L-Alanine + Glyoxylate <=> Pyruvate + Glycine (R00369, EC 2.6.1.44). Catalysed by alanine-glyoxylate transaminase / serine-glyoxylate transaminase / serine-pyruvate transaminase: K0I62_17710.
2-(2'-Methylthio)ethylmalic acid <=> 3-(2'-Methylthio)ethylmalic acid (R08620, EC 4.2.1.170). Catalysed by 3-isopropylmalate/(R)-2-methylmalate dehydratase large subunit: leuC.
Links 2-Oxo-5-methylthiopentanoic acid and Homomethionine. 2-Oxo-5-methylthiopentanoic acid + L-Amino acid <=> Homomethionine + 2-Oxo acid (R08622, EC 2.6.1.-). Catalysed by branched-chain amino acid aminotransferase: K0I62_17725, K0I62_17775.
2-(3'-Methylthio)propylmalic acid <=> 3-(3'-Methylthio)propylmalic acid (R08624, EC 4.2.1.170). Catalysed by 3-isopropylmalate/(R)-2-methylmalate dehydratase large subunit: leuC.
Links 2-Oxo-6-methylthiohexanoic acid and Dihomomethionine. 2-Oxo-6-methylthiohexanoic acid + L-Amino acid <=> Dihomomethionine + 2-Oxo acid (R08626, EC 2.6.1.-). Catalysed by branched-chain amino acid aminotransferase: K0I62_17725, K0I62_17775.
2-(4'-Methylthio)butylmalic acid <=> 3-(4'-Methylthio)butylmalic acid (R08628, EC 4.2.1.170). Catalysed by 3-isopropylmalate/(R)-2-methylmalate dehydratase large subunit: leuC.
2-(5'-Methylthio)pentylmalic acid <=> 3-(5'-Methylthio)pentylmalic acid (R08634, EC 4.2.1.170). Catalysed by 3-isopropylmalate/(R)-2-methylmalate dehydratase large subunit: leuC.
2-(6'-Methylthio)hexylmalic acid <=> 3-(6'-Methylthio)hexylmalic acid (R08641, EC 4.2.1.170). Catalysed by 3-isopropylmalate/(R)-2-methylmalate dehydratase large subunit: leuC.
2-(7'-Methylthio)heptylmalic acid <=> 3-(7'-Methylthio)heptylmalic acid (R08645, EC 4.2.1.170). Catalysed by 3-isopropylmalate/(R)-2-methylmalate dehydratase large subunit: leuC.

The pathway described above: 2-Oxocarboxylic acid metabolism - Shewanella psychrotolerans
KEGG pathway spsj01210
Class: Pathway map

Modules complete in this genome:
Valine/isoleucine biosynthesis, pyruvate => valine / 2-oxobutanoate => isoleucine (M00019)
Citrate cycle, first carbon oxidation, oxaloacetate => 2-oxoglutarate (M00010)
Citrate cycle, second carbon oxidation, 2-oxoglutarate => oxaloacetate (M00011)
Leucine biosynthesis, 2-oxoisovalerate => 2-oxoisocaproate (M00432)
Pyruvate oxidation, pyruvate => acetyl-CoA (M00307)
